One subsystem of HS (PaulineGHG/aucomana), a genome-scale metabolic model of an organism or community that the file does not name: 4 reactions and 6 genes.

- L-threonine => (2Z)-2-aminobut-2-enoate + H2O + H+ in the cytosol. threonine ammonia-lyase, biosynthetic, encoded by (CP000802_1_3299) or (CP000802_1_3989) or (CP000802_1_3304) or (CP000802_1_1896) or (CP000802_1_2933).
- (2Z)-2-aminobut-2-enoate => 2-iminobutanoate in the cytosol. RXN-15121, no gene assigned.
- 2-iminobutanoate + H2O + H+ => 2-oxobutanoate + ammonium in the cytosol. RXN-15123, no gene assigned.
- glutathione + hypoglycin A => hypoglycin B + L-cysteinylglycine in the cytosol. gamma-glutamyltransferase, encoded by CP000802_1_3647.

Subsystem: hypoglycin biosynthesis